Organism: Homo sapiens
Category: Metabolic

## Summary
A triglyceride (TG, triacylglycerol, TAG, or triacylglyceride) is an ester derived from glycerol and three fatty acids. Triglycerides are the main constituents of body fat in humans and other animals, as well as vegetable fat. They are also present in the blood to enable the bidirectional transference of adipose fat and blood glucose from the liver, and are a major component of human skin oils. (Wikipedia) De novo biosynthesis of triglycerides is also known as the phosphatidic acid pathway, and it is mainly associated with the liver and adipose tissue. All membrane-localized enzymes are coloured dark green in the image. First, dihydroxyacetone phosphate (or glycerone phosphate) from glycolysis is used by the cytosolic enzyme glycerol-3-phosphate dehydrogenase [NAD(+)] to synthesize sn-glycerol 3-phosphate. Second, the mitochondrial outer membrane enzyme glycerol-3-phosphate acyltransferase esterifies an acyl-group to the sn-1 position of sn-glycerol 3-phosphate to form 1-acyl-sn-glycerol 3-phosphate (lysophosphatidic acid or LPA). The next three steps are localized to the endoplasmic reticulum membrane. The enzyme 1-acyl-sn-glycerol-3-phosphate acyltransferase converts LPA into phosphatidic acid (1,2-diacyl-sn-glycerol 3-phosphate) by esterifying an acyl-group to the sn-2 position of the glycerol backbone. Next, magnesium-dependent phosphatidate phosphatase catalyzes the conversion of phosphatidic acid into diacylglycerol. Last, the enzyme diacylglycerol O-acyltransferase synthesizes triacylglycerol from diacylglycerol and a fatty acyl-CoA.

## Reactions and transport
1. NADH + Dihydroxyacetone phosphate + Hydrogen Ion => NAD + Glycerol 3-phosphate; catalyst: Glycerol-3-phosphate dehydrogenase [NAD(+)], cytoplasmic (GPD1)
2. Docosanoyl-CoA + Glycerol 3-phosphate => Coenzyme A + LPA(22:0/0:0); catalyst: Glycerol-3-phosphate acyltransferase 1, mitochondrial (GPAM)
3. Isononadecanoyl-CoA + LPA(22:0/0:0) => Coenzyme A + PA(22:0/i-19:0); catalyst: 1-acyl-sn-glycerol-3-phosphate acyltransferase alpha (AGPAT1)
4. Water + PA(22:0/i-19:0) => DG(22:0/i-19:0/0:0) + Phosphate; catalyst: Phosphatidate phosphatase LPIN1 (LPIN1)
5. DG(22:0/i-19:0/0:0) + Isoeicosanoyl-CoA => Coenzyme A + TG(22:0/i-19:0/i-20:0); catalyst: Diacylglycerol O-acyltransferase 1 (DGAT1)

## Linked pathways
Glycolysis via Dihydroxyacetone phosphate

## Proteins
Glycerol-3-phosphate acyltransferase 1, mitochondrial (GPAM, Q9HCL2); Glycerol-3-phosphate dehydrogenase [NAD(+)], cytoplasmic (GPD1, P21695); 1-acyl-sn-glycerol-3-phosphate acyltransferase alpha (AGPAT1, Q99943); Diacylglycerol O-acyltransferase 1 (DGAT1, O75907); Phosphatidate phosphatase LPIN1 (LPIN1, Q14693)

## Metabolites
Coenzyme A; DG(22:0/i-19:0/0:0); Dihydroxyacetone phosphate; Docosanoyl-CoA; Glycerol 3-phosphate; Hydrogen Ion; Isoeicosanoyl-CoA; Isononadecanoyl-CoA; LPA(22:0/0:0); NAD; NADH; PA(22:0/i-19:0); Phosphate; TG(22:0/i-19:0/i-20:0); Water

## References
PMID 18238778, PMID 21873652, PMID 16214399, PMID 8944226, PMID 24549054, PMID 7772607, PMID 14702039, PMID 17974005

Pathway: De Novo Triacylglycerol Biosynthesis TG(22:0/i-19:0/i-20:0) (SMP0036707, PW037609)